Model Exported from COBRA Toolbox (emilpaulitz/PCM): IMP synthesis
Organism: an organism or community that the file does not name
7 reactions and 6 genes.

- 10-Formyltetrahydrofolate + 5-amino-1-(5-phospho-D-ribosyl)imidazole-4-carboxamide => 5,6,7,8-Tetrahydrofolate + 5-Formamidoimidazole-4-carboxamide ribotide in the chloroplast. AICAR transformylase (EC 2.1.2.3), encoded by ATBur_0_2G33890. Rhea 22192, 22193; KEGG R04560; MetaNetX MNXR190625.
- Adenosine 5-triphosphate + Glycine + 5-phospho-beta-D-ribosylaminium => Adenosine 5-diphosphate + Orthophosphate + H+, proton + 5-phosphoribosylglycineamide in the chloroplast. PRAM_GAR lygase (EC 6.3.4.13), encoded by ATBur_0_1G18650. Rhea 17453, 17454; KEGG R04144; MetaNetX MNXR188698.
- 10-Formyltetrahydrofolate + 5-phosphoribosylglycineamide => H+, proton + 5,6,7,8-Tetrahydrofolate + 5-phosphoribosyl-formylglycinamide in the chloroplast. MTHF_nfgar formyltransferase (EC 2.1.2.2), encoded by ATBur_0_1G37750. Rhea 15053, 15054; KEGG R04325; MetaNetX MNXR165700.
- H2O, water + Adenosine 5-triphosphate + Glutamine + 5-phosphoribosyl-formylglycinamide => Adenosine 5-diphosphate + Orthophosphate + Glutamate + H+, proton + 5-phosphoribosyl-N-formyl glycineamidine in the chloroplast. FGAM_L-glutamate amido-ligase (EC 6.3.5.3), encoded by ATBur_0_1G66410. Rhea 17129, 17130; KEGG R04463; MetaNetX MNXR165854.
- Adenosine 5-triphosphate + 5-phosphoribosyl-N-formyl glycineamidine => Adenosine 5-diphosphate + Orthophosphate + H+, proton + 5-Aminoimidazole ribonucleotide in the chloroplast. 2-Formamido-5-phospo-ribosyl acetamide cyclo-ligase (EC 6.3.3.1), encoded by ATBur_0_3G50240. Rhea 23032, 23033; KEGG R04208; MetaNetX MNXR108734.
- CO2, carbon dioxide + 5-Aminoimidazole ribonucleotide => H+, proton + 5-amino-1-(5-phosphonato-D-ribosyl)imidazolium-4-carboxylate in the chloroplast. PIMCAR carboxy-lyase (EC 4.1.1.21), encoded by ATBur_0_2G36410. Rhea 10792, 10793; KEGG R04209; MetaNetX MNXR108735.
- Adenosine 5-triphosphate + Aspartate + 5-amino-1-(5-phosphonato-D-ribosyl)imidazolium-4-carboxylate => Adenosine 5-diphosphate + Orthophosphate + 2 H+, proton + (2S)-2-[5-amino-1-(5-O-phosphonato-beta-D-ribosyl)imidazole-4-carboxamido]succinate in the chloroplast. SAICAR synthetase (EC 6.3.2.6), no gene assigned. Rhea 22628, 22629; KEGG R04591; MetaNetX MNXR192576.

Genes: ATBur_0_2G33890, ATBur_0_1G66410, ATBur_0_3G50240, ATBur_0_1G37750, ATBur_0_2G36410, ATBur_0_1G18650